Murein Biosynthesis in an organism or community that the file does not name
Subsystem of YT_bin_6_pep (JianfengLiu1/Biohydrogen_GEMs_iMeta), a genome-scale metabolic model of an organism or community that the file does not name. It holds 10 reactions and 6 genes.
The model file names no subsystems; reactions are grouped by the subsystem or pathway that their identifiers have in BiGG, VMH, KEGG or MetaCyc, so a group may be only a fragment of its pathway.

- H2O + Two linked disacharide pentapeptide and tripeptide murein units (uncrosslinked, middle of chain) -> D-Alanine + Two linked disacharide tetrapeptide and tripeptide murein units (uncrosslinked, middle of chain) in the periplasm. Murein D,D-carboxypeptidase (murein5p3p) (periplasm) (EC 3.4.16.4), encoded by YT_bin_6_GM001280. MetaNetX MNXR143209.
- 2 Undecaprenyl-diphospho-N-acetylmuramoyl-(N-acetylglucosamine)-L-ala-D-glu-meso-2,6-diaminopimeloyl-D-ala-D-ala [cytosol] -> 2 H+ [cytosol] + Two linked disacharide pentapeptide murein units (uncrosslinked, middle of chain) [periplasm] + 2 Undecaprenyl diphosphate [cytosol]. Murein polymerizing transglycosylase, encoded by YT_bin_6_GM000807 or YT_bin_6_GM001347 or (YT_bin_6_GM001350 and YT_bin_6_GM001389). MetaNetX MNXR143249.
- Two linked disacharide pentapeptide murein units (uncrosslinked, middle of chain) -> D-Alanine + Two disacharide linked murein units, pentapeptide crosslinked tetrapeptide (A2pm->D-ala) (middle of chain) in the periplasm. Murein crosslinking transpeptidase 1A:(A2pm->D-ala) (periplasm), encoded by YT_bin_6_GM001259. MetaNetX MNXR101426.
- H2O + Two disacharide linked murein units, pentapeptide crosslinked tetrapeptide (A2pm->D-ala) (middle of chain) -> D-Alanine + Two disacharide linked murein units, tetrapeptide corsslinked tetrapeptide (A2pm->D-ala) (middle of chain) in the periplasm. Murein D,D-carboxypeptidase (murein5px4p) (periplasm) (EC 3.4.16.4), encoded by YT_bin_6_GM001280. MetaNetX MNXR143206.
- Two linked disacharide pentapeptide murein units (uncrosslinked, middle of chain) -> D-Alanyl-D-alanine + Two disacharide linked murein units, pentapeptide corsslinked tripeptide (A2pm->A2pm) (middle of chain) in the periplasm. Murein crosslinking transpeptidase 1B:(A2pm->A2pm) (periplasm), encoded by YT_bin_6_GM001259. MetaNetX MNXR143204.
- H2O + Two linked disacharide pentapeptide murein units (uncrosslinked, middle of chain) -> D-Alanine + Two linked disacharide pentapeptide and tetrapeptide murein units (uncrosslinked, middle of chain) in the periplasm. Murein D,D-carboxypeptidase (murein5p5p) (periplasm) (EC 3.4.16.4), encoded by YT_bin_6_GM001280. MetaNetX MNXR101431.
- H2O + Two linked disacharide pentapeptide and tetrapeptide murein units (uncrosslinked, middle of chain) -> D-Alanine + Two linked disacharide tetrapeptide murein units (uncrosslinked, middle of chain) in the periplasm. Murein D,D-carboxypeptidase (murein5p4p) (periplasm) (EC 3.4.16.4), encoded by YT_bin_6_GM001280. MetaNetX MNXR143208.
- Two linked disacharide pentapeptide murein units (uncrosslinked, middle of chain) [periplasm] + Undecaprenyl-diphospho-N-acetylmuramoyl-(N-acetylglucosamine)-L-ala-D-glu-meso-2,6-diaminopimeloyl-D-ala-D-ala [cytosol] -> H+ [cytosol] + Three linked disacharide pentapeptide murein units (uncrosslinked, middle of chain) [periplasm] + Undecaprenyl diphosphate [cytosol]. Murein polymerizing transglycosylase 2 (three linked units), encoded by YT_bin_6_GM000807 or (YT_bin_6_GM001350 and YT_bin_6_GM001389). MetaNetX MNXR143250.
- Three linked disacharide pentapeptide murein units (uncrosslinked, middle of chain) -> 2 D-Alanine + Three disacharide linked murein units (pentapeptide crosslinked tetrapeptide (A2pm->D-ala) tetrapeptide corsslinked tetrapeptide (A2pm->D-ala)) (middle of chain) in the periplasm. Murein crosslinking transpeptidase 1A:(A2pm->D-ala) (periplasm), encoded by YT_bin_6_GM001259. MetaNetX MNXR143205.
- H2O + Three disacharide linked murein units (pentapeptide crosslinked tetrapeptide (A2pm->D-ala) tetrapeptide corsslinked tetrapeptide (A2pm->D-ala)) (middle of chain) -> D-Alanine + Three disacharide linked murein units (tetrapeptide crosslinked tetrapeptide (A2pm->D-ala) & tetrapeptide corsslinked tetrapeptide (A2pm->D-ala)) (middle of chain) in the periplasm. Murein D,D-carboxypeptidase (murein5px4px4p) (periplasm) (EC 3.4.16.4), encoded by YT_bin_6_GM001280. MetaNetX MNXR143207.